Pathway: Biosynthesis of nucleotide sugars - Yersinia enterocolitica subsp. palearctica Y11 (serotype:0:3)
KEGG pathway yey01250
Organism: Yersinia enterocolitica subsp. palearctica Y11 (serotype:0:3) (Prokaryotes > Bacteria > Enterobacteria > Yersinia)
Projected from a reference pathway through KEGG orthologs, so not all of it need apply to this organism.
Class: Pathway map

UDP-MurNAc biosynthesis, Fru-6P => UDP-MurNAc (module M00995, complete in this genome)
1. D-Fructose 6-phosphate => D-Glucosamine 6-phosphate. L-Glutamine + D-Fructose 6-phosphate <=> L-Glutamate + D-Glucosamine 6-phosphate (R00768, EC 2.6.1.16). Catalysed by glutamine---fructose-6-phosphate transaminase (isomerizing): Y11_29781.
2. D-Glucosamine 6-phosphate => alpha-D-Glucosamine 1-phosphate. alpha-D-Glucosamine 1-phosphate <=> D-Glucosamine 6-phosphate (R02060, EC 5.4.2.10). Catalysed by phosphoglucosamine mutase: Y11_36671.
3. alpha-D-Glucosamine 1-phosphate => N-Acetyl-alpha-D-glucosamine 1-phosphate. Acetyl-CoA + alpha-D-Glucosamine 1-phosphate <=> CoA + N-Acetyl-alpha-D-glucosamine 1-phosphate (R05332, EC 2.3.1.157). Catalysed by bifunctional UDP-N-acetylglucosamine pyrophosphorylase / glucosamine-1-phosphate N-acetyltransferase: Y11_29771.
4. N-Acetyl-alpha-D-glucosamine 1-phosphate => UDP-N-acetyl-alpha-D-glucosamine. UTP + N-Acetyl-alpha-D-glucosamine 1-phosphate <=> Diphosphate + UDP-N-acetyl-alpha-D-glucosamine (R00416, EC 2.7.7.23). Catalysed by bifunctional UDP-N-acetylglucosamine pyrophosphorylase / glucosamine-1-phosphate N-acetyltransferase: Y11_29771.
5. UDP-N-acetyl-alpha-D-glucosamine => UDP-N-acetyl-3-(1-carboxyvinyl)-D-glucosamine. Phosphoenolpyruvate + UDP-N-acetyl-alpha-D-glucosamine <=> UDP-N-acetyl-3-(1-carboxyvinyl)-D-glucosamine + Orthophosphate (R00660, EC 2.5.1.7). Catalysed by UDP-N-acetylglucosamine 1-carboxyvinyltransferase: Y11_26371.
6. UDP-N-acetyl-3-(1-carboxyvinyl)-D-glucosamine => UDP-N-acetylmuramate. UDP-N-acetylmuramate + NAD+ <=> UDP-N-acetyl-3-(1-carboxyvinyl)-D-glucosamine + NADH + H+ (R03191, EC 1.3.1.98). Catalysed by UDP-N-acetylmuramate dehydrogenase: Y11_34821. Alternatively: UDP-N-acetylmuramate + NADP+ <=> UDP-N-acetyl-3-(1-carboxyvinyl)-D-glucosamine + NADPH + H+ (R03192, EC 1.3.1.98). Catalysed by UDP-N-acetylmuramate dehydrogenase: Y11_34821.

ADP-LDmanHep biosynthesis, sedoheptulose-7P => ADP-LDmanHep (module M00064, complete in this genome)
1. Sedoheptulose 7-phosphate <=> D-glycero-beta-D-manno-Heptose 7-phosphate (R05645, EC 5.3.1.28). Catalysed by D-sedoheptulose 7-phosphate isomerase: Y11_21491.
2. D-glycero-beta-D-manno-Heptose 7-phosphate => D-glycero-beta-D-manno-Heptose 1,7-bisphosphate. ATP + D-glycero-beta-D-manno-Heptose 7-phosphate <=> ADP + D-glycero-beta-D-manno-Heptose 1,7-bisphosphate (R05646, EC 2.7.1.167). Catalysed by D-beta-D-heptose 7-phosphate kinase / D-beta-D-heptose 1-phosphate adenosyltransferase: ADP-heptose (Y11_24981).
3. D-glycero-beta-D-manno-Heptose 1,7-bisphosphate => D-glycero-beta-D-manno-Heptose 1-phosphate. D-glycero-beta-D-manno-Heptose 1,7-bisphosphate + H2O <=> D-glycero-beta-D-manno-Heptose 1-phosphate + Orthophosphate (R05647, EC 3.1.3.82). Catalysed by D-glycero-D-manno-heptose 1,7-bisphosphate phosphatase: Y11_41351.
4. D-glycero-beta-D-manno-Heptose 1-phosphate => ADP-D-glycero-beta-D-manno-heptose. ATP + D-glycero-beta-D-manno-Heptose 1-phosphate <=> Diphosphate + ADP-D-glycero-beta-D-manno-heptose (R05644, EC 2.7.7.70). Catalysed by D-beta-D-heptose 7-phosphate kinase / D-beta-D-heptose 1-phosphate adenosyltransferase: ADP-heptose.
5. ADP-D-glycero-beta-D-manno-heptose <=> ADP-L-glycero-beta-D-manno-heptose (R05176, EC 5.1.3.20). Catalysed by ADP-L-glycero-D-manno-heptose 6-epimerase: Y11_28891.

CMP-KDO biosynthesis, ribulose-5P => CMP-KDO (module M00063, complete in this genome)
1. D-Ribulose 5-phosphate => D-Arabinose 5-phosphate. D-Arabinose 5-phosphate <=> D-Ribulose 5-phosphate (R01530, EC 5.3.1.13). Catalysed by arabinose-5-phosphate isomerase: Y11_26451.
2. D-Arabinose 5-phosphate => 3-Deoxy-D-manno-octulosonate 8-phosphate. 3-Deoxy-D-manno-octulosonate 8-phosphate + Orthophosphate <=> Phosphoenolpyruvate + D-Arabinose 5-phosphate + H2O (R03254, EC 2.5.1.55). Catalysed by 2-dehydro-3-deoxyphosphooctonate aldolase (KDO 8-P synthase): Y11_12511.
3. 3-Deoxy-D-manno-octulosonate 8-phosphate => 3-Deoxy-D-manno-octulosonate. 3-Deoxy-D-manno-octulosonate 8-phosphate + H2O <=> 3-Deoxy-D-manno-octulosonate + Orthophosphate (R03350, EC 3.1.3.45). Catalysed by 3-deoxy-D-manno-octulosonate 8-phosphate phosphatase (KDO 8-P phosphatase): Y11_26461.
4. 3-Deoxy-D-manno-octulosonate => CMP-3-deoxy-D-manno-octulosonate. CTP + 3-Deoxy-D-manno-octulosonate <=> Diphosphate + CMP-3-deoxy-D-manno-octulosonate (R03351, EC 2.7.7.38). Catalysed by 3-deoxy-manno-octulosonate cytidylyltransferase (CMP-KDO synthetase): Y11_04311.

Und-P-alpha-L-Ara4N biosynthesis, UDP-Glc => UDP-L-Ara4FN => Und-P-alpha-L-Ara4N (module M00761, complete in this genome)
1. UDP-glucose => UDP-glucuronate. UDP-glucose + H2O + 2 NAD+ <=> UDP-glucuronate + 2 NADH + 2 H+ (R00286, EC 1.1.1.22). Catalysed by UDPglucose 6-dehydrogenase: Y11_11051.
2. UDP-glucuronate => UDP-L-Ara4O. UDP-glucuronate + NAD+ <=> UDP-L-Ara4O + CO2 + NADH + H+ (R07658, EC 1.1.1.305). Catalysed by UDP-4-amino-4-deoxy-L-arabinose formyltransferase / UDP-glucuronic acid dehydrogenase (UDP-4-keto-hexauronic acid decarboxylating): polymyxin (Y11_08001).
3. UDP-L-Ara4O => UDP-L-Ara4N. UDP-L-Ara4O + L-Glutamate <=> UDP-L-Ara4N + 2-Oxoglutarate (R07659, EC 2.6.1.87). Catalysed by UDP-4-amino-4-deoxy-L-arabinose-oxoglutarate aminotransferase: Y11_07981.
4. UDP-L-Ara4N => UDP-L-Ara4FN. 10-Formyltetrahydrofolate + UDP-L-Ara4N <=> Tetrahydrofolate + UDP-L-Ara4FN (R07660, EC 2.1.2.13). Catalysed by UDP-4-amino-4-deoxy-L-arabinose formyltransferase / UDP-glucuronic acid dehydrogenase (UDP-4-keto-hexauronic acid decarboxylating): polymyxin.
5. UDP-L-Ara4FN => Undecaprenyl phosphate alpha-L-Ara4FN. UDP-L-Ara4FN + di-trans,poly-cis-Undecaprenyl phosphate <=> Undecaprenyl phosphate alpha-L-Ara4FN + UDP (R07661, EC 2.4.2.53). Catalysed by undecaprenyl-phosphate 4-deoxy-4-formamido-L-arabinose transferase: Y11_07991.
6. Undecaprenyl phosphate alpha-L-Ara4FN => Undecaprenyl phosphate alpha-L-Ara4N. Undecaprenyl phosphate alpha-L-Ara4FN + H2O <=> Undecaprenyl phosphate alpha-L-Ara4N + Formate (R07662, EC 3.5.1.-). Catalysed by undecaprenyl phosphate-alpha-L-ara4FN deformylase: Y11_08011.

dTDP-L-Rha biosynthesis, Glc-1P => dTDP-L-Rha (module M00793, complete in this genome)
1. D-Glucose 1-phosphate => dTDP-glucose. dTTP + D-Glucose 1-phosphate <=> Diphosphate + dTDP-glucose (R02328, EC 2.7.7.24). Catalysed by glucose-1-phosphate thymidylyltransferase: Y11_16781, Y11_33721.
2. dTDP-glucose => dTDP-4-oxo-6-deoxy-D-glucose. dTDP-glucose <=> dTDP-4-oxo-6-deoxy-D-glucose + H2O (R06513, EC 4.2.1.46). Catalysed by dTDP-glucose 4,6-dehydratase: Y11_33711.
3. dTDP-4-oxo-6-deoxy-D-glucose <=> dTDP-4-dehydro-beta-L-rhamnose (R06514, EC 5.1.3.13). Catalysed by dTDP-4-dehydrorhamnose 3,5-epimerase: Y11_16731.
4. dTDP-4-dehydro-beta-L-rhamnose => dTDP-L-rhamnose. dTDP-L-rhamnose + NADP+ <=> dTDP-4-dehydro-beta-L-rhamnose + NADPH + H+ (R02777, EC 1.1.1.133). Catalysed by dTDP-4-dehydrorhamnose reductase: Y11_16721.

dTDP-D-Fuc4NAc biosynthesis, Glc-1P => dTDP-D-Fuc4NAc (module M01025, complete in this genome)
1. D-Glucose 1-phosphate => dTDP-glucose. Reaction R02328 (Y11_16781, Y11_33721), as in step 1 of module M00793.
2. dTDP-glucose => dTDP-4-oxo-6-deoxy-D-glucose. Reaction R06513 (Y11_33711), as in step 2 of module M00793.
3. dTDP-4-oxo-6-deoxy-D-glucose => dTDP-4-amino-4,6-dideoxy-D-galactose. dTDP-4-amino-4,6-dideoxy-D-galactose + 2-Oxoglutarate <=> dTDP-4-oxo-6-deoxy-D-glucose + L-Glutamate (R04438, EC 2.6.1.59). Catalysed by dTDP-4-amino-4,6-dideoxygalactose transaminase: Y11_33741.
4. dTDP-4-amino-4,6-dideoxy-D-galactose => dTDP-4-acetamido-4,6-dideoxy-alpha-D-galactose. Acetyl-CoA + dTDP-4-amino-4,6-dideoxy-D-galactose <=> CoA + dTDP-4-acetamido-4,6-dideoxy-alpha-D-galactose (R10142, EC 2.3.1.210). Catalysed by dTDP-4-amino-4,6-dideoxy-D-galactose acyltransferase: Y11_33731.

UDP-Glc biosynthesis, Glc => UDP-Glc (module M00549, complete in this genome)
1. alpha-D-Glucose => alpha-D-Glucose 6-phosphate. ATP + alpha-D-Glucose <=> ADP + alpha-D-Glucose 6-phosphate (R01786, EC 2.7.1.2). Catalysed by glucokinase: Y11_00921.
2. alpha-D-Glucose 6-phosphate => D-Glucose 1-phosphate. D-Glucose 1-phosphate <=> alpha-D-Glucose 6-phosphate (R00959, EC 5.4.2.2). Catalysed by phosphoglucomutase: Y11_18871.
3. D-Glucose 1-phosphate => UDP-glucose. UTP + D-Glucose 1-phosphate <=> Diphosphate + UDP-glucose (R00289, EC 2.7.7.9). Catalysed by UTP--glucose-1-phosphate uridylyltransferase: Y11_16621, Y11_16631.

UDP-Gal biosynthesis, Gal => UDP-Gal (module M00554, complete in this genome)
1. alpha-D-Galactose => alpha-D-Galactose 1-phosphate. ATP + alpha-D-Galactose <=> ADP + alpha-D-Galactose 1-phosphate (R01092, EC 2.7.1.6). Catalysed by galactokinase: Y11_18331.
2. alpha-D-Galactose 1-phosphate => UDP-alpha-D-galactose. UDP-glucose + alpha-D-Galactose 1-phosphate <=> D-Glucose 1-phosphate + UDP-alpha-D-galactose (R00955, EC 2.7.7.12). Catalysed by UDPglucose--hexose-1-phosphate uridylyltransferase: Y11_18321.

UDP-ManNAcA biosynthesis, UDP-GlcNAc => UDP-ManNAcA (module M01014, complete in this genome)
1. UDP-N-acetyl-alpha-D-glucosamine <=> UDP-N-acetyl-D-mannosamine (R00420, EC 5.1.3.14). Catalysed by UDP-N-acetylglucosamine 2-epimerase (non-hydrolysing): Y11_33691.
2. UDP-N-acetyl-D-mannosamine => UDP-N-acetyl-D-mannosaminouronate. UDP-N-acetyl-D-mannosamine + 2 NAD+ + H2O <=> UDP-N-acetyl-D-mannosaminouronate + 2 NADH + 2 H+ (R03317, EC 1.1.1.336). Catalysed by UDP-N-acetyl-D-mannosaminuronic acid dehydrogenase: Y11_33701.

GDP-DDmanHep biosynthesis, sedoheptulose-7P => GDP-DDmanHep (module M01028, partly present)
1. Sedoheptulose 7-phosphate <=> D-glycero-alpha-D-manno-Heptose 7-phosphate (R09769, EC 5.3.1.28). Catalysed by D-sedoheptulose 7-phosphate isomerase: Y11_21491.
2. D-glycero-alpha-D-manno-Heptose 7-phosphate => D-glycero-alpha-D-manno-Heptose 1,7-bisphosphate. Reaction R09770. No gene is listed for this step.
3. D-glycero-alpha-D-manno-Heptose 1,7-bisphosphate => D-glycero-alpha-D-manno-Heptose 1-phosphate. D-glycero-alpha-D-manno-Heptose 1,7-bisphosphate + H2O <=> D-glycero-alpha-D-manno-Heptose 1-phosphate + Orthophosphate (R09771, EC 3.1.3.83). Catalysed by D-glycero-D-manno-heptose 1,7-bisphosphate phosphatase: Y11_41351.
4. D-glycero-alpha-D-manno-Heptose 1-phosphate => GDP-D-glycero-alpha-D-manno-heptose. Reaction R09772. No gene is listed for this step.

Further reactions
  UDP-N-acetyl-alpha-D-glucosamine => UDP-2-acetamido-4-dehydro-2,6-dideoxyglucose. UDP-N-acetyl-alpha-D-glucosamine <=> UDP-2-acetamido-4-dehydro-2,6-dideoxyglucose + H2O (R10266, EC 4.2.1.135). Catalysed by UDP-N-acetylglucosamine 4,6-dehydratase: Y11_19931.
  D-Fructose 6-phosphate <=> D-Mannose 6-phosphate. D-Mannose 6-phosphate <=> D-Fructose 6-phosphate (R00772, EC 5.3.1.8). Catalysed by mannose-6-phosphate isomerase: Y11_09971, Y11_30801.
  1,6-Anhydro-N-acetyl-beta-muramate => N-Acetylmuramic acid 6-phosphate. ATP + 1,6-Anhydro-N-acetyl-beta-muramate + H2O <=> ADP + N-Acetylmuramic acid 6-phosphate (R12755, EC 2.7.1.170). Catalysed by anhydro-N-acetylmuramic acid kinase: Y11_08471.
  UDP-glucose <=> UDP-alpha-D-galactose (R00291, EC 5.1.3.2). Catalysed by UDP-glucose 4-epimerase: UDP-N-acetylglucosamine (Y11_18311), Y11_19911.
  D-Glucose 1-phosphate => ADP-glucose. ATP + D-Glucose 1-phosphate <=> Diphosphate + ADP-glucose (R00948, EC 2.7.7.27). Catalysed by glucose-1-phosphate adenylyltransferase: Y11_14901, Y11_31861.
  alpha-D-Glucose 6-phosphate <=> D-Fructose 6-phosphate (R13199, EC 5.3.1.9). Catalysed by glucose-6-phosphate isomerase: Y11_27761.
  D-Fructose => D-Fructose 6-phosphate. ATP + D-Fructose <=> ADP + D-Fructose 6-phosphate (R00760, EC 2.7.1.4). Catalysed by fructokinase: Y11_21061, Y11_30891, Y11_37871.

Modules complete in this genome
  CMP-KDO biosynthesis, ribulose-5P => CMP-KDO (M00063)
  ADP-LDmanHep biosynthesis, sedoheptulose-7P => ADP-LDmanHep (M00064)
  UDP-Glc biosynthesis, Glc => UDP-Glc (M00549)
  Und-P-alpha-L-Ara4N biosynthesis, UDP-Glc => UDP-L-Ara4FN => Und-P-alpha-L-Ara4N (M00761)
  UDP-Gal biosynthesis, Gal => UDP-Gal (M00554)
  dTDP-L-Rha biosynthesis, Glc-1P => dTDP-L-Rha (M00793)
  UDP-GlcNAc biosynthesis, prokaryotes, Fru-6P => UDP-GlcNAc (M00909)
  UDP-MurNAc biosynthesis, Fru-6P => UDP-MurNAc (M00995)
  UDP-ManNAcA biosynthesis, UDP-GlcNAc => UDP-ManNAcA (M01014)
  dTDP-D-Fuc4NAc biosynthesis, Glc-1P => dTDP-D-Fuc4NAc (M01025)
